One subsystem of Path2Models BMID000000141084, a genome-scale metabolic model of Stackebrandtia nassauensis (strain DSM 44728 / NRRL B-16338 / NBRC 102104 / LLR-40K-21): 41 reactions and 74 genes.
The model assigns no subsystems; reactions are grouped by the KEGG pathway of their KEGG reaction, so a group may be only a fragment of its pathway. Arrows are two-way because the pipeline did not curate directions.

1. Acetyl-CoA:acetyl-CoA C-acetyltransferase, EC 2.3.1.16, 2.3.1.9
   CoA + acetoacetyl-CoA(4-) ⇌ 2 acetyl-CoA(4-)  (intracellular)
   Genes: Snas_0957 or Snas_3019 or Snas_3891 or Snas_5999

2. acetyl-CoA:enzyme N6-(dihydrolipoyl)lysine S-acetyltransferase, EC 2.3.1.12
   dihydrolipoylprotein + acetyl-CoA(4-) ⇌ CoA + [Dihydrolipoyllysine-residue acetyltransferase] S-acetyldihydrolipoyllysine  (intracellular)
   Genes: Snas_3468 or Snas_6070 or Snas_0779 or Snas_3466 or Snas_3467 or Snas_4199 or Snas_4794 or Snas_6068 or Snas_6069

3. R03270, EC 1.2.4.1
   H(+) + [Dihydrolipoyllysine-residue acetyltransferase] S-acetyldihydrolipoyllysine + Thiamine diphosphate ⇌ 2-Hydroxyethyl-ThPP + Enzyme N6-(lipoyl)lysine  (intracellular)
   Genes: Snas_3466 or Snas_3467 or Snas_4794 or Snas_6068 or Snas_6069 or Snas_0779 or Snas_3468 or Snas_4199 or Snas_6070

4. pyruvate:thiamin diphosphate acetaldehydetransferase (decarboxylating), EC 1.2.4.1, 2.2.1.6, 4.1.1.1
   H(+) + H(+) + pyruvate + Thiamine diphosphate ⇌ CO(2) + 2-Hydroxyethyl-ThPP  (intracellular)
   Genes: Snas_3466 or Snas_3467 or Snas_4794 or Snas_6068 or Snas_6069 or Snas_4355 or Snas_4356 or Snas_0779 or Snas_3468 or Snas_4199 or Snas_6070 or MetaCyc_GHHC_3492_MONOMER or MetaCyc_GHHC_6116_MONOMER

5. GTP:oxaloacetate carboxy-lyase (adding GTP;phosphoenolpyruvate-forming), EC 4.1.1.32
   H(+) + oxaloacetate + GTP ⇌ CO(2) + GDP(2-) + phosphoenolpyruvate  (intracellular)
   Genes: Snas_0731 or Snas_5805 or MetaCyc_GHHC_742_MONOMER

6. ITP:oxaloacetate carboxy-lyase (adding ITP; phosphoenolpyruvate-forming), EC 4.1.1.32, 4.1.1.49
   H(+) + CO(2) + phosphoenolpyruvate + IDP ⇌ ITP(3-) + oxaloacetate  (intracellular)
   Genes: Snas_0731 or Snas_5805

7. (S)-malate:NAD+ oxidoreductase, EC 1.1.1.299, 1.1.1.37, 1.1.1.38
   H(+) + NADH(2-) + oxaloacetate ⇌ NAD(+) + (S)-malate  (intracellular)
   Genes: Snas_0615

8. (S)-malate hydro-lyase (fumarate-forming), EC 4.2.1.2
   H2O + fumarate(2-) ⇌ (S)-malate  (intracellular)
   Genes: Snas_0839 or Snas_6383 or MetaCyc_GHHC_850_MONOMER

9. (S)-malate:NAD+ oxidoreductase (decarboxylating), EC 1.1.1.38, 1.1.1.39, 1.1.1.40, 4.1.1.3
   NAD(+) + (S)-malate ⇌ NADH(2-) + CO(2) + pyruvate  (intracellular)
   Genes: Snas_4565 or Snas_5158 or MetaCyc_GHHC_626_MONOMER or MetaCyc_GHHC_4597_MONOMER or MetaCyc_GHHC_5193_MONOMER

10. phosphate:oxaloacetate carboxy-lyase (adding phosphate;phosphoenolpyruvate-forming), EC 4.1.1.31
   H(+) + oxaloacetate + phosphate ⇌ CO(2) + H2O + phosphoenolpyruvate  (intracellular)
   Genes: Snas_5805 or Snas_0731

11. pyruvate:ubiquinone oxidoreductase, EC 1.2.5.1
   H2O + pyruvate + Ubiquinone ⇌ CO(2) + acetate + Ubiquinol  (intracellular)
   Genes: Snas_2791 or Snas_2796

12. Acetaldehyde:NAD+ oxidoreductase, EC 1.17.1.4, 1.2.1.18, 1.2.1.19, 1.2.1.21, 1.2.1.22, 1.2.1.24, 1.2.1.28, 1.2.1.3, 1.2.1.31, 1.2.1.32, 1.2.1.36, 1.2.1.39, 1.2.1.41, 1.2.1.46, 1.2.1.47, 1.2.1.48, 1.2.1.5, 1.2.1.69, 1.2.1.8, 1.5.1.12
   H2O + acetaldehyde + NAD(+) ⇌ 2 H(+) + NADH(2-) + acetate  (intracellular)
   Genes: Snas_1782 or MetaCyc_GHHC_752_MONOMER or MetaCyc_GHHC_1619_MONOMER or MetaCyc_GHHC_1934_MONOMER or MetaCyc_GHHC_2351_MONOMER or MetaCyc_GHHC_4141_MONOMER

13. ATP:acetate phosphotransferase, EC 2.7.2.1, 2.7.2.15
   acetyl phosphate(2-) + ADP ⇌ acetate + ATP  (intracellular)
   Genes: Snas_3236 or MetaCyc_GHHC_3262_MONOMER

14. ATP:acetate adenylyltransferase, EC 6.2.1.1
   H(+) + acetate + ATP ⇌ diphosphate(3-) + acetyl AMP  (intracellular)
   Genes: Snas_0873 or Snas_2842 or Snas_3465

15. acetyl adenylate:CoA acetyltransferase, EC 6.2.1.1
   H(+) + AMP + acetyl-CoA(4-) ⇌ CoA + acetyl AMP  (intracellular)
   Genes: Snas_0873 or Snas_2842 or Snas_3465

16. ATP:pyruvate,phosphate phosphotransferase, EC 2.7.9.1
   pyruvate + ATP + phosphate ⇌ H(+) + diphosphate(3-) + AMP + phosphoenolpyruvate  (intracellular)
   Genes: Snas_1796 or MetaCyc_GHHC_1813_MONOMER

17. ATP:pyruvate 2-O-phosphotransferase, EC 2.7.1.40
   pyruvate + ATP ⇌ H(+) + ADP + phosphoenolpyruvate  (intracellular)
   Genes: Snas_3804 or Snas_0684 or Snas_1157 or Snas_5062 or Snas_5613 or MetaCyc_GHHC_3831_MONOMER

18. ATP:pyruvate,water phosphotransferase, EC 2.7.9.2
   H2O + pyruvate + ATP ⇌ 2 H(+) + AMP + phosphoenolpyruvate + phosphate  (intracellular)
   Genes: Snas_1157 or Snas_5062 or Snas_5613 or Snas_3804

19. NTP:pyruvate O2-phosphotransferase, EC 2.7.1.40
   pyruvate + ribonucleoside triphosphate ⇌ ribonucleoside diphosphate + phosphoenolpyruvate  (intracellular)
   Genes: Snas_3804 or Snas_1157 or Snas_5062 or Snas_5613

20. ATP:oxaloacetate carboxy-lyase (transphosphorylating;phosphoenolpyruvate-forming), EC 4.1.1.49
   CO(2) + ADP + phosphoenolpyruvate ⇌ ATP + oxaloacetate  (intracellular)
   Genes: Snas_0731 or Snas_5805

21. (S)-Lactate:oxaloacetate oxidoreductase, EC 1.1.99.7
   pyruvate + (S)-malate ⇌ (S)-lactate + oxaloacetate  (intracellular)
   Genes: Snas_3706

22. (S)-Lactate:ferricytochrome-c 2-oxidoreductase, EC 1.1.2.3
   2 H(+) + pyruvate + 2 ferrocytochrome c ⇌ (S)-lactate + 2 ferricytochrome c  (intracellular)
   Genes: Snas_3706

23. (S)-Lactate:NAD+ oxidoreductase, EC 1.1.1.27
   H(+) + NADH(2-) + pyruvate ⇌ (S)-lactate + NAD(+)  (intracellular)
   Genes: Snas_3706 or MetaCyc_GHHC_626_MONOMER

24. (S)-lactaldehyde:NAD+ oxidoreductase, EC 1.2.1.-, 1.2.1.21, 1.2.1.22
   H2O + (S)-lactaldehyde + NAD(+) ⇌ 2 H(+) + NADH(2-) + (S)-lactate  (intracellular)

25. enzyme N6-(dihydrolipoyl)lysine:NAD+ oxidoreductase, EC 1.8.1.4
   H(+) + NADH(2-) + Enzyme N6-(lipoyl)lysine ⇌ dihydrolipoylprotein + NAD(+)  (intracellular)
   Genes: Snas_0779 or Snas_4199 or Snas_0552 or Snas_0553 or Snas_4200 or Snas_5146 or Snas_3466 or Snas_3467 or Snas_3468 or Snas_4794 or Snas_6068 or Snas_6069 or Snas_6070

26. (R)-Lactate:NAD+ oxidoreductase, EC 1.1.1.28
   H(+) + NADH(2-) + pyruvate ⇌ (R)-lactate + NAD(+)  (intracellular)
   Genes: Snas_5355 or MetaCyc_GHHC_5391_MONOMER

27. (R)-Lactaldehyde:NAD+ 2-oxidoreductase, EC 1.2.1.21, 1.2.1.23
   H2O + NAD(+) + (R)-lactaldehyde ⇌ 2 H(+) + NADH(2-) + (R)-lactate  (intracellular)

28. acetaldehyde:NAD+ oxidoreductase (CoA-acetylating), EC 1.2.1.10
   H(+) + NADH(2-) + acetyl-CoA(4-) ⇌ CoA + acetaldehyde + NAD(+)  (intracellular)
   Genes: MetaCyc_GHHC_752_MONOMER or MetaCyc_GHHC_1619_MONOMER or MetaCyc_GHHC_1934_MONOMER or MetaCyc_GHHC_2351_MONOMER or MetaCyc_GHHC_4141_MONOMER

29. Acetaldehyde:NADP+ oxidoreductase, EC 1.2.1.3, 1.2.1.4, 1.2.1.5
   H2O + NADP(+) + acetaldehyde ⇌ 2 H(+) + acetate + NADPH  (intracellular)
   Genes: Snas_1782

30. Acetyl phosphate phosphohydrolase, EC 3.6.1.7
   H2O + acetyl phosphate(2-) ⇌ H(+) + acetate + phosphate  (intracellular)
   Genes: Snas_1505

31. diphosphate:acetate phosphotransferase, EC 2.7.2.12
   acetyl phosphate(2-) + phosphate ⇌ diphosphate(3-) + acetate  (intracellular)
   Genes: Snas_3236

32. Acetate:CoA ligase (ADP-forming), EC 6.2.1.13
   CoA + acetate + ATP ⇌ acetyl-CoA(4-) + ADP + phosphate  (intracellular)
   Genes: Snas_0873 or Snas_2842 or Snas_3465

33. acetyl-CoA:3-methyl-2-oxobutanoate C-acetyltransferase (thioester-hydrolysing, carboxymethyl-forming), EC 2.3.3.13, 4.1.3.12
   H2O + acetyl-CoA(4-) + 3-methyl-2-oxobutanoate ⇌ H(+) + CoA + (2S)-2-isopropylmalate(2-)  (intracellular)
   Genes: Snas_0490 or Snas_1967 or MetaCyc_GHHC_500_MONOMER or MetaCyc_GHHC_1986_MONOMER

34. acetyl-CoA:glyoxylate C-acetyltransferase (thioester-hydrolysing, carboxymethyl-forming), EC 2.3.3.9, 4.1.3.2
   H2O + acetyl-CoA(4-) + glyoxylate ⇌ H(+) + CoA + (S)-malate  (intracellular)
   Genes: Snas_5004 or Snas_5340 or MetaCyc_GHHC_5038_MONOMER or MetaCyc_GHHC_5376_MONOMER

35. (S)-malate:NADP+ oxidoreductase, EC 1.1.1.299, 1.1.1.82
   H(+) + oxaloacetate + NADPH ⇌ NADP(+) + (S)-malate  (intracellular)
   Genes: Snas_0615 or MetaCyc_GHHC_626_MONOMER

36. (S)-Malate:NADP+ oxidoreductase(oxaloacetate-decarboxylating), EC 1.1.1.38, 1.1.1.39, 1.1.1.40, 4.1.1.3
   CO(2) + pyruvate + NADPH ⇌ NADP(+) + (S)-malate  (intracellular)
   Genes: MetaCyc_GHHC_626_MONOMER

37. Acetyl-CoA:carbon-dioxide ligase (ADP-forming), EC 6.4.1.2
   H(+) + malonyl-CoA(5-) + ADP + phosphate ⇌ acetyl-CoA(4-) + ATP + bicarbonate  (intracellular)
   Genes: Snas_0123 or Snas_0213 or Snas_0782

38. Acetyl-CoA:formate C-acetyltransferase, EC 1.97.1.4, 2.3.1.54
   CoA + pyruvate ⇌ acetyl-CoA(4-) + formate  (intracellular)
   Genes: Snas_0779 or Snas_3466 or Snas_3467 or Snas_3468 or Snas_4199 or Snas_4794 or Snas_6068 or Snas_6069 or Snas_6070

39. pyruvate:ferredoxin 2-oxidoreductase (CoA-acetylating), EC 1.2.7.-, 1.2.7.1
   H(+) + CO(2) + reduced ferredoxin + acetyl-CoA(4-) ⇌ CoA + oxidized ferredoxin + pyruvate  (intracellular)
   Genes: Snas_0779 or Snas_3466 or Snas_3467 or Snas_3468 or Snas_4199 or Snas_4794 or Snas_6068 or Snas_6069 or Snas_6070

40. acetyl-CoA:phosphate acetyltransferase, EC 2.3.1.8
   CoA + acetyl phosphate(2-) ⇌ acetyl-CoA(4-) + phosphate  (intracellular)

41. Succinate:ubiquinone oxidoreductase, EC 1.3.5.1
   succinate(2-) + Ubiquinone ⇌ Ubiquinol + fumarate(2-)  (intracellular)
   Genes: Snas_5226 or Snas_5227 or Snas_5228 or Snas_5518 or Snas_5519

Genes: Snas_1782, MetaCyc_GHHC_752_MONOMER, MetaCyc_GHHC_1619_MONOMER, MetaCyc_GHHC_1934_MONOMER, MetaCyc_GHHC_2351_MONOMER, MetaCyc_GHHC_4141_MONOMER, Snas_3466, Snas_3467, Snas_4794, Snas_6068, Snas_6069, Snas_4355, Snas_4356, Snas_0779, Snas_3468, Snas_4199, Snas_6070, MetaCyc_GHHC_3492_MONOMER, MetaCyc_GHHC_6116_MONOMER, Snas_3804, Snas_0684, Snas_1157, Snas_5062, Snas_5613, MetaCyc_GHHC_3831_MONOMER, Snas_0552, Snas_0553, Snas_4200, Snas_5146, Snas_0731, Snas_5805, MetaCyc_GHHC_742_MONOMER, Snas_0839, Snas_6383, MetaCyc_GHHC_850_MONOMER, Snas_0615, Snas_0957, Snas_3019, Snas_3891, Snas_5999, Snas_0490, Snas_1967, MetaCyc_GHHC_500_MONOMER, MetaCyc_GHHC_1986_MONOMER, Snas_3236, MetaCyc_GHHC_3262_MONOMER, Snas_1796, MetaCyc_GHHC_1813_MONOMER, Snas_5355, MetaCyc_GHHC_5391_MONOMER, Snas_4565, Snas_5158, MetaCyc_GHHC_626_MONOMER, MetaCyc_GHHC_4597_MONOMER, MetaCyc_GHHC_5193_MONOMER, Snas_5004, Snas_5340, MetaCyc_GHHC_5038_MONOMER, MetaCyc_GHHC_5376_MONOMER, Snas_3706, Snas_2791, Snas_2796, Snas_0873, Snas_2842, Snas_3465, Snas_0123, Snas_0213, Snas_0782, Snas_1505, Snas_5226, Snas_5227, Snas_5228, Snas_5518, Snas_5519

Subsystem: Pyruvate metabolism